One subsystem of Model Exported from COBRA Toolbox (emilpaulitz/PCM), a genome-scale metabolic model of an organism or community that the file does not name: 5 reactions and 4 genes.

- 4-Amino-5-hydroxymethyl-2-methylpyrimidine diphosphate + 2-(2-Carboxy-4-methylthiazol-5-yl)ethyl phosphate -> CO2, carbon dioxide + Diphosphate, Pyrophosphate + Thiamin monophosphate in the chloroplast. 2-methyl-4-amino-5-hydroxymethylpyrimidine-diphosphate:2-(2-carboxy-4-methylthiazol-5-yl)ethyl phosphate 2-methyl-4-aminopyrimidine-5-methenyltransferase (EC 2.5.1.3), encoded by LOC122020767. Imported from aragem model, gpr from Uniprot
- Adenosine 5-triphosphate + Thiamin monophosphate -> Adenosine 5-diphosphate + ThPP, Thiamine pyrophosphate in the chloroplast. ATP:thiamin-phosphate phosphotransferase (EC 2.7.4.16), encoded by unknown gene. Evidence and GPR from Uniprot or BRENDA
- H2O, water + Thiamine -> H+, proton + 4-Amino-5-hydroxymethyl-2-methylpyrimidine + 5-(2-Hydroxyethyl)-4-methylthiazole in the chloroplast. thiamin hydrolase (EC 3.5.99.2), encoded by unknown gene. Evidence and GPR from Uniprot or BRENDA
- Adenosine 5-triphosphate + 5-(2-Hydroxyethyl)-4-methylthiazole -> Adenosine 5-diphosphate + H+, proton + 4-Methyl-5-(2-phosphooxyethyl)thiazole in the chloroplast. ATP:4-methyl-5-(2-hydroxyethyl)thiazole 2-phosphotransferase (EC 2.7.1.50), encoded by lcl_NC_055991.1_prot_XP_042373320.1_2985 or lcl_NC_056002.1_prot_XP_042435611.1_1671 or lcl_NC_056003.1_prot_XP_042440503.1_1810. Evidence and GPR from Uniprot or BRENDA
- 4-Amino-5-hydroxymethyl-2-methylpyrimidine diphosphate + 4-Methyl-5-(2-phosphooxyethyl)thiazole -> Diphosphate, Pyrophosphate + Thiamin monophosphate in the chloroplast. 2-methyl-4-amino-5-hydroxymethylpyrimidine-diphosphate:4-methyl-5-(2-phosphoethyl)-thiazole 2-methyl-4-aminopyridine-5-methenyltransferase (EC 2.5.1.3), encoded by LOC122020767. Imported from aragem model, gpr from Uniprot

Subsystem: Thiamine metabolism